AGORA2 Clostridium symbiosum WAL 14163: Alanine and aspartate metabolism
Organism: Clostridium symbiosum WAL 14163
10 reactions and 20 genes.

- L-alanine + H2O + NAD+ → H+ + NADH + Ammonium + Pyruvate in the cytosol. L-alanine dehydrogenase (EC 1.4.1.1), encoded by 742740.3.2758.peg.
- L-alanine ⇌ D-alanine in the cytosol. Alanine Racemase (EC 5.1.1.1), encoded by 742740.3.4185.peg or 742740.3.4629.peg.
- 2 D-alanine + ATP → ADP + D-Alanyl-D-alanine + H+ + phosphate in the cytosol. D-alanine--D-alanine ligase (EC 6.3.2.4), encoded by 742740.3.peg.80.
- N(omega)-(L-Arginino)succinate ⇌ L-arginine + Fumarate in the cytosol. Argininosuccinate Lyase (EC 4.3.2.1), encoded by 742740.3.1641_26.peg or 742740.3.4599_25.peg.
- L-aspartate + ATP + L-citrulline → AMP + N(omega)-(L-Arginino)succinate + H+ + Diphosphate in the cytosol. Argininosuccinate Synthase (EC 6.3.4.5), encoded by 742740.3.1642_23.peg.
- L-aspartate + ATP + L-glutamine + H2O → AMP + L-asparagine + L-glutamate + H+ + Diphosphate in the cytosol. Asparagine Synthase (Glutamine-Hydrolysing) (EC 6.3.5.4), encoded by 742740.3.4634_11.peg or 742740.3.60_11.peg.
- L-asparagine + H2O → L-aspartate + Ammonium in the cytosol. L-Asparagine Amidohydrolase / Cyanoamino Acid Metabolism / Nitrogen Metabolism Ec:3.5.1.1 Ec:3.5.1.38, encoded by 742740.3.3434_15.peg or 742740.3.3843_15.peg.
- L-aspartate + ATP + Ammonium → AMP + L-asparagine + H+ + Diphosphate in the cytosol. asparagine synthetase (EC 6.3.1.1), encoded by 742740.3.1945.peg.
- L-aspartate → Fumarate + Ammonium in the cytosol. L-aspartase (EC 4.3.1.1), encoded by 742740.3.peg.3827 or 742740.3.peg.411.
- 2-Oxoglutarate + L-aspartate ⇌ L-glutamate + Oxaloacetate in the cytosol. Aspartate Transaminase (EC 2.6.1.1), encoded by 742740.3.1168.peg or 742740.3.1313.peg or 742740.3.2191.peg or 742740.3.2738.peg or 742740.3.3188.peg or 742740.3.3376.peg.

Genes: 742740.3.peg.80, 742740.3.2758.peg, 742740.3.4185.peg, 742740.3.4629.peg, 742740.3.1641_26.peg, 742740.3.4599_25.peg, 742740.3.1642_23.peg, 742740.3.4634_11.peg, 742740.3.60_11.peg, 742740.3.1945.peg, 742740.3.peg.3827, 742740.3.peg.411, 742740.3.1168.peg, 742740.3.1313.peg, 742740.3.2191.peg, 742740.3.2738.peg, 742740.3.3188.peg, 742740.3.3376.peg, 742740.3.3434_15.peg, 742740.3.3843_15.peg